Reactions with no subsystem in Enterocloster clostridioformis (part 1 of 2)
Subsystem of 1531.0 (lanl/friendlyNets), a genome-scale metabolic model of Enterocloster clostridioformis. It holds 241 reactions and 238 genes.

1. FACOAL160(ISO), EC 6.2.1.3
   fa6 + ATP + CoA => AMP + fa6coa + PPi  (cytosol)
   Genes: QIX91732.1 or QIX93370.1 or QIX92020.1 or QIX92637.1

2. isohexadecanoyl-lipoteichoic acid synthesis (n=24), linked, unsubstituted, EC 2.7.8.12
   24 CDPglycerol + Diglucosyl-1,2 diisohexadecanoylglycerol <=> Isohexadecanoyllipoteichoic acid (n=24), linked, unsubstituted + 24 CMP + 24 H+  (cytosol)
   Genes: QIX93591.1

3. DNA replication
   => DNA replication  (cytosol)
   Genes: (QIX89609.1 and QIX92005.1 and (QIX92427.1 or QIX89336.1) and (QIX89981.1 or QIX91452.1 or QIX89209.1) and QIX93091.1 and QIX92009.1 and QIX92184.1 and (QIX91904.1 or QIX91269.1 or QIX91598.1) and QIX89568.1 and QIX90463.1 and QIX92010.1 and QIX93090.1 and QIX92006.1 and (QIX89799.1 or QIX89824.1 or QIX89740.1) and QIX92080.1 and QIX92145.1) or QIX90077.1 or QIX89631.1

4. biomass
   0.00719528 Mn2+ + 0.0251172 Phosphatidylglycerol dioctadecanoyl + 0.00309563 Stearoyllipoteichoic acid (n=24), linked, glucose substituted + 0.0251172 Stearoylcardiolipin (B. subtilis) + 0.00309563 Stearoyllipoteichoic acid (n=24), linked, N-acetyl-D-glucosamine + 0.00309563 tcam + 0.00719528 Ca2+ + 0.00309563 Stearoyllipoteichoic acid (n=24), linked, D-alanine substituted + 0.0116907 dGTP + 0.00719528 S-Adenosyl-L-methionine + 0.409331 Glycine + 0.176189 L-Phenylalanine + RNA transcription + Protein biosynthesis + 0.00719528 Siroheme + 0.161028 L-Proline + 0.00719528 Calomide + 0.00719528 Tetrahydrofolate + 0.00719528 FAD + 0.0544956 L-Tryptophan + 0.0151845 TTP + 0.0424026 GTP + 0.00309563 glycerol teichoic acid (n=45), linked, unsubstituted + 0.11104 L-Tyrosine + 0.186842 L-Threonine + 0.00309563 Stearoyllipoteichoic acid (n=24), linked, unsubstituted + 0.267561 L-Alanine + 0.00719528 Sulfate + 0.0261242 CTP + 0.261005 L-Glutamine + 0.0251172 phosphatidylethanolamine dioctadecanoyl + 41.2914 ATP + 0.00719528 NADP + 0.056954 L-Cysteine + 0.00719528 Fe2+ + 0.00719528 BIOT + 0.193398 L-Arginine + 0.00719528 Heme + 0.00719528 Putrescine + 0.34746 L-Leucine + 0.00719528 UDP-N-acetylglucosamine + 0.00719528 CoA + 0.00719528 ACP + 0.00719528 Spermidine + 0.148326 L-Aspartate + 0.00719528 TPP + 0.00309563 glycerol teichoic acid (n=45), linked, D-ala substituted + 0.00719528 Mg + 0.00309563 Bactoprenyl diphosphate + 0.00719528 NAD + DNA replication + 0.261005 L-Glutamate + 0.00309563 Peptidoglycan polymer (n subunits) + 0.0151845 dATP + 0.00719528 FMN + 0.00719528 K+ + 0.216753 L-Serine + 0.00719528 GSH + 0.00719528 Zn2+ + 0.00719528 Menaquinone 8 + 0.307716 L-Valine + 0.148326 L-Asparagine + 41.257 H+ + 0.0819482 L-Histidine + 0.113498 L-Methionine + 0.00719528 Cl- + 0.0116907 dCTP + 0.00719528 Riboflavin + 0.270429 L-Isoleucine + 0.0282247 UTP + 0.00719528 5-Methyltetrahydrofolate + 0.00719528 fe3 + 0.323695 L-Lysine + 0.00719528 10-Formyltetrahydrofolate + 0.00309563 glycerol teichoic acid (n=45), linked, glucose substituted + 0.00719528 Ubiquinone-8 + 0.00719528 Co2+ + 0.00719528 Cu2+ + 0.00719528 Pyridoxal phosphate + 0.00719528 2-Demethylmenaquinone 8 => Biomass + 0.00719528 Cobinamide + 41.2498 Phosphate + 0.00719528 apo-ACP + 0.00719528 Dimethylbenzimidazole + 41.257 ADP + 0.0123825 Peptidoglycan polymer (n-1 subunits) + 45.354 H2O + 0.184897 PPi  (cytosol)

5. Teichoic acid (glucose substituted) export, EC 3.6.3.40
   Prenol-45n teichoic acid-glucose substituted + Peptidoglycan polymer (n-1 subunits) <=> glycerol teichoic acid (n=45), linked, glucose substituted + H+ + Undecaprenylphosphate  (cytosol)
   Genes: (QIX92520.1 or QIX91412.1) and QIX92501.1

6. Teichoic acid (unsubstituted) export, EC 3.6.3.40
   Prenol-45n teichoic acid + Peptidoglycan polymer (n-1 subunits) <=> glycerol teichoic acid (n=45), linked, unsubstituted + H+ + Undecaprenylphosphate  (cytosol)
   Genes: (QIX92520.1 or QIX91412.1) and QIX92501.1

7. Teichoic acid (D-alanine substituted) export, EC 3.6.3.40
   Prenol-45n teichoic acid-alanine substituted + Peptidoglycan polymer (n-1 subunits) <=> glycerol teichoic acid (n=45), linked, D-ala substituted + H+ + Undecaprenylphosphate  (cytosol)
   Genes: (QIX92520.1 or QIX91412.1) and QIX92501.1

8. Peptidoglycan subunit synthesis
   Undecaprenyl-diphospho-N-acetylmuramoyl--N-acetylglucosamine-L-ala-D-glu-meso-2-6-diaminopimeloyl-D-ala-D-ala + Peptidoglycan polymer (n-1 subunits) <=> Bactoprenyl diphosphate + Peptidoglycan polymer (n subunits)  (cytosol)
   Genes: QIX92626.1 or QIX89332.1 or QIX92252.1

9. aminopeptidase, EC 3.4.13.18
   gly-asp-L + H2O <=> Glycine + L-Aspartate  (cytosol)
   Genes: QIX92454.1 or QIX90183.1 or QIX90183.1 or QIX91310.1

10. Gly-Phe aminopeptidase, EC 3.4.11.2
   Gly-Phe + H2O <=> L-Phenylalanine + Glycine  (cytosol)
   Genes: QIX92454.1 or QIX90183.1 or QIX90183.1 or QIX91310.1

11. aminopeptidase, EC 3.4.13.18
   H2O + L-alanylglycine <=> L-Alanine + Glycine  (cytosol)
   Genes: QIX92454.1 or QIX90183.1 or QIX90183.1 or QIX91310.1

12. Gly-Try aminopeptidase, EC 3.4.11.2
   Gly-Tyr + H2O <=> L-Tyrosine + Glycine  (cytosol)
   Genes: QIX92454.1 or QIX90183.1 or QIX90183.1 or QIX91310.1

13. aminopeptidase, EC 3.4.13.18
   Gly-Gln + H2O <=> Glycine + L-Glutamine  (cytosol)
   Genes: QIX92454.1 or QIX90183.1 or QIX90183.1 or QIX91310.1

14. Gly-Cys aminopeptidase, EC 3.4.11.2
   Gly-Cys + H2O <=> Glycine + L-Cysteine  (cytosol)
   Genes: QIX92454.1 or QIX90183.1 or QIX90183.1 or QIX91310.1

15. methionyl aminopeptidase
   gly-glu-L + H2O <=> L-Glutamate + Glycine  (cytosol)
   Genes: QIX92454.1 or QIX90183.1 or QIX90183.1 or QIX91310.1

16. 10-Formyltetrahydrofolate:L-glutamate ligase (ADP-forming), EC 6.3.2.12, 6.3.2.17
   10-Formyltetrahydrofolate + ATP + L-Glutamate => 10-Formyl-THF-L-glutamate + ADP + Phosphate + H+  (cytosol)
   Genes: QIX89318.1 and QIX89318.1

17. methionyl aminopeptidase
   H2O + ala-L-glu-L <=> L-Glutamate + L-Alanine  (cytosol)
   Genes: QIX92454.1 or QIX90183.1 or QIX90183.1 or QIX91310.1

18. methionyl aminopeptidase
   H2O + ala-L-Thr-L <=> L-Threonine + L-Alanine  (cytosol)
   Genes: QIX92454.1 or QIX90183.1 or QIX90183.1 or QIX91310.1

19. aminopeptidase, EC 3.4.13.18
   Ala-Gln + H2O <=> L-Alanine + L-Glutamine  (cytosol)
   Genes: QIX92454.1 or QIX90183.1 or QIX90183.1 or QIX91310.1

20. aminopeptidase, EC 3.4.13.18
   H2O + ala-L-asp-L <=> L-Alanine + L-Aspartate  (cytosol)
   Genes: QIX92454.1 or QIX90183.1 or QIX90183.1 or QIX91310.1

21. aminopeptidase, EC 3.4.13.18
   Ala-His + H2O <=> L-Alanine + L-Histidine  (cytosol)
   Genes: QIX92454.1 or QIX90183.1 or QIX90183.1 or QIX91310.1

22. methionyl aminopeptidase
   met-L-ala-L + H2O + H+ <=> L-Alanine + L-Methionine  (cytosol)
   Genes: QIX92454.1 or QIX90183.1 or QIX90183.1 or QIX91310.1

23. aminopeptidase, EC 3.4.13.18
   H2O + Gly-Met <=> Glycine + L-Methionine  (cytosol)
   Genes: QIX92454.1 or QIX90183.1 or QIX90183.1 or QIX91310.1

24. Gly-Leu aminopeptidase, EC 3.4.11.2
   Gly-Leu + H2O <=> Glycine + L-Leucine  (cytosol)
   Genes: QIX92454.1 or QIX90183.1 or QIX90183.1 or QIX91310.1

25. methionyl aminopeptidase
   H2O + gly-asn-L <=> Glycine + L-Asparagine  (cytosol)
   Genes: QIX92454.1 or QIX90183.1 or QIX90183.1 or QIX91310.1

26. Lysophospholipase L1 (2-acylglycerophosphoethanolamine, n-C16:1) (periplasm), EC 3.1.1.5
   1-Acyl-sn-glycero-3-phosphoethanolamine hexadec-9-enoyl + H2O <=> Glycerophosphoethanolamine + hexadecenoate + H+  (cytosol)
   Genes: QIX90854.1 or QIX90855.1

27. Lysophospholipase L2 (2-acylglycerophosphoethanolamine, n-C12:0), EC 3.1.1.5
   2-Acyl-sn-glycero-3-phosphoethanolamine dodecanoyl + H2O <=> H+ + Glycerophosphoethanolamine + ddca  (cytosol)
   Genes: QIX90854.1 or QIX90855.1

28. Lysophospholipase L1 (2-acylglycerophosphoethanolamine, n-C18:1) (periplasm), EC 3.1.1.5
   L-2-Lysophosphatidylethanolamine + H2O <=> H+ + Glycerophosphoethanolamine + octadecenoate  (cytosol)
   Genes: QIX90854.1 or QIX90855.1

29. Lysophospholipase L2 (2-acylglycerophosphoethanolamine, n-C16:0), EC 3.1.1.5
   2-Acyl-sn-glycero-3-phosphoethanolamine (n-C16:0) + H2O <=> Palmitate + H+ + Glycerophosphoethanolamine  (cytosol)
   Genes: QIX90854.1 or QIX90855.1

30. Lysophospholipase L1 (2-acylglycerophosphotidate, n-C16:0) (periplasm), EC 3.1.1.5
   1-hexadecanoyl-sn-glycerol 3-phosphate + H2O <=> 2 H+ + Glycerol-3-phosphate + Palmitate  (cytosol)
   Genes: QIX90854.1 or QIX90855.1

31. isopentadecanoyl-CDPdiacylglycerol:sn-glycerol-3-phosphate 3-phosphatidyltransferase, EC 2.7.8.5
   Glycerol-3-phosphate + CDP-1,2-diisopentadecanoylglycerol <=> Diisopentadecanoylphosphatidylglycerophosphate + CMP  (cytosol)
   Genes: QIX92592.1 or QIX93956.1

32. Lysophospholipase L2 (2-acylglycerophosphotidate, n-C12:0), EC 3.1.1.5
   2-dodecanoyl-sn-glycerol 3-phosphate + H2O <=> ddca + 2 H+ + Glycerol-3-phosphate  (cytosol)
   Genes: QIX90854.1 or QIX90855.1

33. Lysophospholipase L1 (2-acylglycerophosphotidate, n-C12:0) (periplasm), EC 3.1.1.5
   1-dodecanoyl-sn-glycerol 3-phosphate + H2O <=> H+ + Glycerol-3-phosphate + ddca  (cytosol)
   Genes: QIX90854.1 or QIX90855.1

34. Lysophospholipase L2 (2-acylglycerophosphotidate, n-C18:1), EC 3.1.1.5
   2-octadec-11-enoyl-sn-glycerol 3-phosphate + H2O <=> octadecenoate + 2 H+ + Glycerol-3-phosphate  (cytosol)
   Genes: QIX90854.1 or QIX90855.1

35. Lysophospholipase L1 (2-acylglycerophosphotidate, n-C18:1) (periplasm), EC 3.1.1.5
   1-octadec-11-enoyl-sn-glycerol 3-phosphate + H2O <=> 2 H+ + Glycerol-3-phosphate + octadecenoate  (cytosol)
   Genes: QIX90854.1 or QIX90855.1

36. anteisopentadecanoyl-CDPdiacylglycerol:sn-glycerol-3-phosphate 3-phosphatidyltransferase, EC 2.7.8.5
   Glycerol-3-phosphate + CDP-1,2-dianteisopentadecanoylglycerol <=> Dianteisopentadecanoylphosphatidylglycerophosphate + CMP  (cytosol)
   Genes: QIX92592.1 or QIX93956.1

37. Phosphatidylglycerol synthase (n-C16:0), EC 2.7.8.5
   CDP-1,2-dihexadecanoylglycerol + Glycerol-3-phosphate <=> Phosphatidylglycerophosphate dihexadecanoyl + CMP  (cytosol)
   Genes: QIX92592.1 or QIX93956.1

38. Phosphatidylglycerol synthase (n-C18:1), EC 2.7.8.5
   CDP-1,2-dioctadec-11-enoylglycerol + Glycerol-3-phosphate <=> Phosphatidylglycerophosphate dioctadec-11-enoyl + CMP  (cytosol)
   Genes: QIX92592.1 or QIX93956.1

39. Lysophospholipase L2 (2-acylglycerophosphotidate, n-C18:0), EC 3.1.1.5
   2-octadecanoyl-sn-glycerol 3-phosphate + H2O <=> ocdca + 2 H+ + Glycerol-3-phosphate  (cytosol)
   Genes: QIX90854.1 or QIX90855.1

40. Lysophospholipase L1 (2-acylglycerophosphotidate, n-C18:0) (periplasm), EC 3.1.1.5
   1-octadecanoyl-sn-glycerol 3-phosphate + H2O <=> H+ + Glycerol-3-phosphate + ocdca  (cytosol)
   Genes: QIX90854.1 or QIX90855.1

41. isohexadecanoyl-CDPdiacylglycerol:sn-glycerol-3-phosphate 3-phosphatidyltransferase, EC 2.7.8.5
   Glycerol-3-phosphate + CDP-1,2-diisohexadecanoylglycerol <=> Diisohexadecanoylphosphatidylglycerophosphate + CMP  (cytosol)
   Genes: QIX92592.1 or QIX93956.1

42. Lysophospholipase L2 (2-acylglycerophosphotidate, n-C16:1), EC 3.1.1.5
   2-hexadec-9-enoyl-sn-glycerol 3-phosphate + H2O <=> 2 H+ + Glycerol-3-phosphate + hexadecenoate  (cytosol)
   Genes: QIX90854.1 or QIX90855.1

43. glycerol-3-phosphate acyltransferase (C12:0), EC 2.3.1.15
   Glycerol-3-phosphate + Dodecanoyl-ACP => ACP + 1-dodecanoyl-sn-glycerol 3-phosphate  (cytosol)
   Genes: QIX89738.1 or QIX92636.1 or QIX92086.1

44. acyl-[acyl-carrier-protein] synthetase  (n-C16:1), EC 6.2.1.20
   ATP + ACP + hexadecenoate => Hexadecenoyl-ACP + PPi + AMP + 2 H+  (cytosol)
   Genes: QIX89738.1 or QIX92636.1 or QIX92086.1

45. laurate-[acyl-carrier-protein] ligase, EC 6.2.1.20
   ATP + ddca + ACP => PPi + AMP + H+ + Dodecanoyl-ACP  (cytosol)
   Genes: QIX89738.1 or QIX92636.1 or QIX92086.1

46. acyl-[acyl-carrier-protein] synthetase  (n-C14:1), EC 6.2.1.20
   ATP + ACP + tetradecenoate => PPi + AMP + 2 H+ + Tetradecenoyl-ACP  (cytosol)
   Genes: QIX89738.1 or QIX92636.1 or QIX92086.1

47. glycerol-3-phosphate acyltransferase (C14:1), EC 2.3.1.15
   Tetradecenoyl-ACP + 2 H+ + Glycerol-3-phosphate => ACP + 1-tetradec-7-enoyl-sn-glycerol 3-phosphate  (cytosol)
   Genes: QIX89738.1 or QIX92636.1 or QIX92086.1

48. Lysophospholipase L1 (2-acylglycerophosphotidate, n-C14:1) (periplasm), EC 3.1.1.5
   1-tetradec-7-enoyl-sn-glycerol 3-phosphate + H2O => tetradecenoate + 2 H+ + Glycerol-3-phosphate  (cytosol)
   Genes: QIX90854.1 or QIX90855.1

49. Phosphatidylglycerol synthase (n-C18:0), EC 2.7.8.5
   Glycerol-3-phosphate + CDP-1,2-dioctadecanoylglycerol <=> Phosphatidylglycerophosphate dioctadecanoyl + CMP  (cytosol)
   Genes: QIX92592.1 or QIX93956.1

50. phosphatidylglycerol phosphate phosphatase (n-C18:0), EC 3.1.3.27
   H2O + Phosphatidylglycerophosphate dioctadecanoyl => Phosphate + H+ + Phosphatidylglycerol dioctadecanoyl  (cytosol)

51. stearoyl-cardiolipin synthase
   2 Phosphatidylglycerol dioctadecanoyl => Glycerol + Stearoylcardiolipin (B. subtilis)  (cytosol)

52. Lysophospholipase L2 (2-acylglycerophosphotidate, n-C16:0), EC 3.1.1.5
   2-hexadecanoyl-sn-glycerol 3-phosphate + H2O <=> 2 H+ + Glycerol-3-phosphate + Palmitate  (cytosol)
   Genes: QIX90854.1 or QIX90855.1

53. Phosphatidylglycerol synthase (n-C14:1), EC 2.7.8.5
   Glycerol-3-phosphate + CDP-1,2-ditetradec-7-enoylglycerol <=> Phosphatidylglycerophosphate ditetradec-7-enoyl + CMP  (cytosol)
   Genes: QIX92592.1 or QIX93956.1

54. Lysophospholipase L2 (2-acylglycerophosphotidate, n-C14:0), EC 3.1.1.5
   2-tetradecanoyl-sn-glycerol 3-phosphate + H2O <=> 2 H+ + Glycerol-3-phosphate + Myristic acid  (cytosol)
   Genes: QIX90854.1 or QIX90855.1

55. Glycerophosphodiester phosphodiesterase (Glycerophosphoserine), EC 3.1.4.46
   Glycerophosphoserine + H2O <=> L-Serine + H+ + Glycerol-3-phosphate  (cytosol)
   Genes: QIX91725.1 or QIX92277.1 or QIX91390.1

56. isohexadecanoyl-CDPdiacylglycerol-serine O-phosphatidyltransferase, EC 2.7.8.8
   CDP-1,2-diisohexadecanoylglycerol + L-Serine => Diisohexadecanoylphosphatidylserine + CMP + 2 H+  (cytosol)
   Genes: QIX92941.1

57. isohexadecanoyl-phosphatidylserine decarboxylase, EC 4.1.1.65
   2 H+ + Diisohexadecanoylphosphatidylserine => Diisohexadecanoylphosphatidylethanolamine + CO2  (cytosol)
   Genes: QIX92940.1

58. isotetradecanoyl-CDPdiacylglycerol-serine O-phosphatidyltransferase, EC 2.7.8.8
   CDP-1,2-diisotetradecanoylglycerol + L-Serine => Diisotetradecanoylphosphatidylserine + CMP + 2 H+  (cytosol)
   Genes: QIX92941.1

59. isotetradecanoyl-phosphatidylserine decarboxylase, EC 4.1.1.65
   2 H+ + Diisotetradecanoylphosphatidylserine => Diisotetradecanoylphosphatidylethanolamine + CO2  (cytosol)
   Genes: QIX92940.1

60. Phosphatidylserine syntase (n-C14:0), EC 2.7.8.8
   CDP-1,2-ditetradecanoylglycerol + L-Serine => phosphatidylserine ditetradecanoyl + CMP + 2 H+  (cytosol)
   Genes: QIX92941.1

61. Phosphatidylserine decarboxylase (n-C14:0), EC 4.1.1.65
   2 H+ + phosphatidylserine ditetradecanoyl => phosphatidylethanolamine ditetradecanoyl + CO2  (cytosol)
   Genes: QIX92940.1

62. Phosphatidylserine syntase (n-C16:1), EC 2.7.8.8
   CDP-1,2-dihexadec-9-enoylglycerol + L-Serine => phosphatidylserine dihexadec-9-enoyl + CMP + 2 H+  (cytosol)
   Genes: QIX92941.1

63. Phosphatidylserine decarboxylase (n-C16:1), EC 4.1.1.65
   2 H+ + phosphatidylserine dihexadec-9-enoyl => phosphatidylethanolamine dihexadec-9enoyl + CO2  (cytosol)
   Genes: QIX92940.1

64. anteisopentadecanoyl-CDPdiacylglycerol-serine O-phosphatidyltransferase, EC 2.7.8.8
   CDP-1,2-dianteisopentadecanoylglycerol + L-Serine => Dianteisopentadecanoylphosphatidylserine + CMP + 2 H+  (cytosol)
   Genes: QIX92941.1

65. anteisopentadecanoyl-phosphatidylserine decarboxylase, EC 4.1.1.65
   2 H+ + Dianteisopentadecanoylphosphatidylserine => Dianteisopentadecanoylphosphatidylethanolamine + CO2  (cytosol)
   Genes: QIX92940.1

66. anteisoheptadecanoyl-CDPdiacylglycerol-serine O-phosphatidyltransferase, EC 2.7.8.8
   CDP-1,2-dianteisoheptadecanoylglycerol + L-Serine => Dianteisoheptadecanoylphosphatidylserine + CMP + 2 H+  (cytosol)
   Genes: QIX92941.1

67. anteisoheptadecanoyl-phosphatidylserine decarboxylase, EC 4.1.1.65
   2 H+ + Dianteisoheptadecanoylphosphatidylserine => Dianteisoheptadecanoylphosphatidylethanolamine + CO2  (cytosol)
   Genes: QIX92940.1

68. Phosphatidylserine syntase (n-C18:0), EC 2.7.8.8
   L-Serine + CDP-1,2-dioctadecanoylglycerol => CMP + 2 H+ + phosphatidylserine dioctadecanoyl  (cytosol)
   Genes: QIX92941.1

69. Phosphatidylserine decarboxylase (n-C18:0), EC 4.1.1.65
   phosphatidylserine dioctadecanoyl + 2 H+ => phosphatidylethanolamine dioctadecanoyl + CO2  (cytosol)
   Genes: QIX92940.1

70. Phosphatidylserine syntase (n-C12:0), EC 2.7.8.8
   L-Serine + CDP-1,2-didodecanoylglycerol => CMP + 2 H+ + phosphatidylserine didodecanoyl  (cytosol)
   Genes: QIX92941.1

71. Phosphatidylserine decarboxylase (n-C12:0), EC 4.1.1.65
   phosphatidylserine didodecanoyl + 2 H+ => phosphatidylethanolamine didodecanoyl + CO2  (cytosol)
   Genes: QIX92940.1

72. isopentadecanoyl-CDPdiacylglycerol-serine O-phosphatidyltransferase, EC 2.7.8.8
   L-Serine + CDP-1,2-diisopentadecanoylglycerol => CMP + 2 H+ + Diisopentadecanoylphosphatidylserine  (cytosol)
   Genes: QIX92941.1

73. isopentadecanoyl-phosphatidylserine decarboxylase, EC 4.1.1.65
   Diisopentadecanoylphosphatidylserine + 2 H+ => Diisopentadecanoylphosphatidylethanolamine + CO2  (cytosol)
   Genes: QIX92940.1

74. isoheptadecanoyl-CDPdiacylglycerol-serine O-phosphatidyltransferase, EC 2.7.8.8
   CDP-1,2-diisoheptadecanoylglycerol + L-Serine => Diisoheptadecanoylphosphatidylserine + CMP + 2 H+  (cytosol)
   Genes: QIX92941.1

75. isoheptadecanoyl-phosphatidylserine decarboxylase, EC 4.1.1.65
   2 H+ + Diisoheptadecanoylphosphatidylserine => Diisoheptadecanoylphosphatidylethanolamine + CO2  (cytosol)
   Genes: QIX92940.1

76. Phosphatidylserine syntase (n-C18:1), EC 2.7.8.8
   L-Serine + CDP-1,2-dioctadec-11-enoylglycerol => phosphatidylserine dioctadec-11-enoyl + CMP + 2 H+  (cytosol)
   Genes: QIX92941.1

77. Phosphatidylserine decarboxylase (n-C18:1), EC 4.1.1.65
   2 H+ + phosphatidylserine dioctadec-11-enoyl => phosphatidylethanolamine dioctadec-11-enoyl + CO2  (cytosol)
   Genes: QIX92940.1

78. Phosphatidylserine syntase (n-C14:1), EC 2.7.8.8
   L-Serine + CDP-1,2-ditetradec-7-enoylglycerol => CMP + 2 H+ + phosphatidylserine ditetradec-7-enoyl  (cytosol)
   Genes: QIX92941.1

79. Phosphatidylserine decarboxylase (n-C14:1), EC 4.1.1.65
   phosphatidylserine ditetradec-7-enoyl + 2 H+ => phosphatidylethanolamine ditetradec-7-enoyl + CO2  (cytosol)
   Genes: QIX92940.1

80. Phosphatidylserine syntase (n-C16:0), EC 2.7.8.8
   L-Serine + CDP-1,2-dihexadecanoylglycerol => CMP + 2 H+ + phosphatidylserine dihexadecanoyl  (cytosol)
   Genes: QIX92941.1

81. Phosphatidylserine decarboxylase (n-C16:0), EC 4.1.1.65
   phosphatidylserine dihexadecanoyl + 2 H+ => phosphatidylethanolamine dihexadecanoyl + CO2  (cytosol)
   Genes: QIX92940.1

82. anteisoheptadecanoyl-CDPdiacylglycerol:sn-glycerol-3-phosphate 3-phosphatidyltransferase, EC 2.7.8.5
   Glycerol-3-phosphate + CDP-1,2-dianteisoheptadecanoylglycerol <=> Dianteisoheptadecanoylphosphatidylglycerophosphate + CMP  (cytosol)
   Genes: QIX92592.1 or QIX93956.1

83. Phosphatidylglycerol synthase (n-C14:0), EC 2.7.8.5
   Glycerol-3-phosphate + CDP-1,2-ditetradecanoylglycerol <=> Phosphatidylglycerophosphate ditetradecanoyl + CMP  (cytosol)
   Genes: QIX92592.1 or QIX93956.1

84. isoheptadecanoyl-CDPdiacylglycerol:sn-glycerol-3-phosphate 3-phosphatidyltransferase, EC 2.7.8.5
   Glycerol-3-phosphate + CDP-1,2-diisoheptadecanoylglycerol <=> Diisoheptadecanoylphosphatidylglycerophosphate + CMP  (cytosol)
   Genes: QIX92592.1 or QIX93956.1

85. glycerol-3-phosphate acyltransferase (C16:0), EC 2.3.1.15
   Palmitoyl-ACP + 2 H+ + Glycerol-3-phosphate => ACP + 1-hexadecanoyl-sn-glycerol 3-phosphate  (cytosol)
   Genes: QIX89738.1 or QIX92636.1 or QIX92086.1

86. Lysophospholipase L1 (2-acylglycerophosphotidate, n-C16:1) (periplasm), EC 3.1.1.5
   1-hexadec-9-enoyl-sn-glycerol 3-phosphate + H2O <=> 2 H+ + Glycerol-3-phosphate + hexadecenoate  (cytosol)
   Genes: QIX90854.1 or QIX90855.1

87. isotetradecanoyl-CDPdiacylglycerol:sn-glycerol-3-phosphate 3-phosphatidyltransferase, EC 2.7.8.5
   Glycerol-3-phosphate + CDP-1,2-diisotetradecanoylglycerol <=> Diisotetradecanoylphosphatidylglycerophosphate + CMP  (cytosol)
   Genes: QIX92592.1 or QIX93956.1

88. Lysophospholipase L1 (2-acylglycerophosphotidate, n-C14:0) (periplasm), EC 3.1.1.5
   H2O + 1-tetradecanoyl-sn-glycerol 3-phosphate <=> H+ + Glycerol-3-phosphate + Myristic acid  (cytosol)
   Genes: QIX90854.1 or QIX90855.1

89. Phosphatidylglycerol synthase (n-C12:0), EC 2.7.8.5
   Glycerol-3-phosphate + CDP-1,2-didodecanoylglycerol <=> Phosphatidylglycerophosphate didodecanoyl + CMP  (cytosol)
   Genes: QIX92592.1 or QIX93956.1

90. Phosphatidylglycerol synthase (n-C16:1), EC 2.7.8.5
   Glycerol-3-phosphate + CDP-1,2-dihexadec-9-enoylglycerol <=> Phosphatidylglycerophosphate dihexadec-9-enoyl + CMP  (cytosol)
   Genes: QIX92592.1 or QIX93956.1

91. Lysophospholipase L2 (2-acylglycerophosphoethanolamine, n-C14:0), EC 3.1.1.5
   2-Acyl-sn-glycero-3-phosphoethanolamine tetradecanoyl + H2O <=> Myristic acid + H+ + Glycerophosphoethanolamine  (cytosol)
   Genes: QIX90854.1 or QIX90855.1

92. Lysophospholipase L2 (2-acylglycerophosphoethanolamine, n-C18:1), EC 3.1.1.5
   2-Acyl-sn-glycero-3-phosphoethanolamine octadec-11-enoyl + H2O <=> H+ + Glycerophosphoethanolamine + octadecenoate  (cytosol)
   Genes: QIX90854.1 or QIX90855.1

93. Lysophospholipase L2 (2-acylglycerophosphoethanolamine, n-C18:0), EC 3.1.1.5
   2-Acyl-sn-glycero-3-phosphoethanolamine (n-C18:0) + H2O <=> H+ + Glycerophosphoethanolamine + ocdca  (cytosol)
   Genes: QIX90854.1 or QIX90855.1

94. Lysophospholipase L1 (2-acylglycerophosphoethanolamine, n-C14:0) (periplasm), EC 3.1.1.5
   1-Acyl-sn-glycero-3-phosphoethanolamine tetradecanoyl + H2O <=> H+ + Glycerophosphoethanolamine + Myristic acid  (cytosol)
   Genes: QIX90854.1 or QIX90855.1

95. Lysophospholipase L1 (2-acylglycerophosphoethanolamine, n-C12:0) (periplasm), EC 3.1.1.5
   1-Acyl-sn-glycero-3-phosphoethanolamine dodecanoyl + H2O <=> H+ + Glycerophosphoethanolamine + ddca  (cytosol)
   Genes: QIX90854.1 or QIX90855.1

96. Lysophospholipase L1 (2-acylglycerophosphoethanolamine, n-C16:0) (periplasm), EC 3.1.1.5
   1-Acyl-sn-glycero-3-phosphoethanolamine hexadecanoyl + H2O <=> H+ + Palmitate + Glycerophosphoethanolamine  (cytosol)
   Genes: QIX90854.1 or QIX90855.1

97. Lysophospholipase L1 (2-acylglycerophosphoglycerol, n-C16:0) (periplasm), EC 3.1.1.5
   1-Acyl-sn-glycero-3-phosphoglycerol hexadecanoyl + H2O <=> H+ + Palmitate + Glycerophosphoglycerol  (cytosol)
   Genes: QIX90854.1 or QIX90855.1

98. Lysophospholipase L2 (2-acylglycerophosphoglycerol, n-C16:0), EC 3.1.1.5
   2-Acyl-sn-glycero-3-phosphoglycerol hexadecanoyl + H2O <=> H+ + Palmitate + Glycerophosphoglycerol  (cytosol)
   Genes: QIX90854.1 or QIX90855.1

99. Glycerophosphodiester phosphodiesterase (Glycerophosphoglycerol), EC 3.1.4.46
   Glycerophosphoglycerol + H2O => Glycerol + H+ + Glycerol-3-phosphate  (cytosol)
   Genes: QIX91725.1 or QIX92277.1 or QIX91390.1

100. Lysophospholipase L1 (2-acylglycerophosphoglycerol, n-C16:1) (periplasm), EC 3.1.1.5
   1-Acyl-sn-glycero-3-phosphoglycerol hexadec-9-enoyl + H2O <=> H+ + Glycerophosphoglycerol + hexadecenoate  (cytosol)
   Genes: QIX90854.1 or QIX90855.1

101. Lysophospholipase L2 (2-acylglycerophosphoglycerol, n-C12:0), EC 3.1.1.5
   2-Acyl-sn-glycero-3-phosphoglycerol dodecanoyl + H2O <=> H+ + ddca + Glycerophosphoglycerol  (cytosol)
   Genes: QIX90854.1 or QIX90855.1

102. Lysophospholipase L1 (2-acylglycerophosphoglycerol, n-C12:0) (periplasm), EC 3.1.1.5
   1-Acyl-sn-glycero-3-phosphoglycerol dodecanoyl + H2O <=> H+ + ddca + Glycerophosphoglycerol  (cytosol)
   Genes: QIX90854.1 or QIX90855.1

103. Lysophospholipase L1 (2-acylglycerophosphoglycerol, n-C18:0) (periplasm), EC 3.1.1.5
   1-Acyl-sn-glycero-3-phosphoglycerol octadecanoyl + H2O <=> H+ + ocdca + Glycerophosphoglycerol  (cytosol)
   Genes: QIX90854.1 or QIX90855.1

104. Lysophospholipase L2 (2-acylglycerophosphoglycerol, n-C18:0), EC 3.1.1.5
   2-Acyl-sn-glycero-3-phosphoglycerol octadecanoyl + H2O <=> H+ + ocdca + Glycerophosphoglycerol  (cytosol)
   Genes: QIX90854.1 or QIX90855.1

105. Lysophospholipase L1 (2-acylglycerophosphoglycerol, n-C14:1) (periplasm), EC 3.1.1.5
   1-Acyl-sn-glycero-3-phosphoglycerol tetradec-7-enoyl + H2O <=> H+ + Glycerophosphoglycerol + tetradecenoate  (cytosol)
   Genes: QIX90854.1 or QIX90855.1

106. Lysophospholipase L2 (2-acylglycerophosphoglycerol, n-C14:0), EC 3.1.1.5
   2-Acyl-sn-glycero-3-phosphoglycerol tetradecanoyl + H2O <=> H+ + Glycerophosphoglycerol + Myristic acid  (cytosol)
   Genes: QIX90854.1 or QIX90855.1

107. Lysophospholipase L2 (2-acylglycerophosphoglycerol, n-C18:1), EC 3.1.1.5
   2-Acyl-sn-glycero-3-phosphoglycerol octadec-11-enoyl + H2O <=> H+ + Glycerophosphoglycerol + octadecenoate  (cytosol)
   Genes: QIX90854.1 or QIX90855.1

108. Lysophospholipase L1 (2-acylglycerophosphoglycerol, n-C14:0) (periplasm), EC 3.1.1.5
   1-Acyl-sn-glycero-3-phosphoglycerol tetradecanoyl + H2O <=> H+ + Glycerophosphoglycerol + Myristic acid  (cytosol)
   Genes: QIX90854.1 or QIX90855.1

109. Lysophospholipase L1 (2-acylglycerophosphoglycerol, n-C18:1) (periplasm), EC 3.1.1.5
   1-Acyl-sn-glycero-3-phosphoglycerol octadec-11-enoyl + H2O <=> H+ + Glycerophosphoglycerol + octadecenoate  (cytosol)
   Genes: QIX90854.1 or QIX90855.1

110. Lysophospholipase L2 (2-acylglycerophosphoglycerol, n-C16:1), EC 3.1.1.5
   2-Acyl-sn-glycero-3-phosphoglycerol hexadec-9-enoyl + H2O <=> H+ + Glycerophosphoglycerol + hexadecenoate  (cytosol)
   Genes: QIX90854.1 or QIX90855.1

111. fatty-acid--CoA ligase (hexadecenoate), peroxisomal
   ATP + CoA + hexadecenoate => Hexadecenoyl-CoA + PPi + AMP  (cytosol)
   Genes: QIX91732.1 or QIX93370.1 or QIX92020.1 or QIX92637.1

112. Lysophospholipase L2 (2-acylglycerophosphoethanolamine, n-C16:1), EC 3.1.1.5
   2-Acyl-sn-glycero-3-phosphoethanolamine hexadec-9-enoyl + H2O <=> H+ + Glycerophosphoethanolamine + hexadecenoate  (cytosol)
   Genes: QIX90854.1 or QIX90855.1

113. Lysophospholipase L1 (2-acylglycerophosphoethanolamine, n-C14:1) (periplasm), EC 3.1.1.5
   1-Acyl-sn-glycero-3-phosphoethanolamine tetradec-7-enoyl + H2O <=> H+ + Glycerophosphoethanolamine + tetradecenoate  (cytosol)
   Genes: QIX90854.1 or QIX90855.1